EcuniculiGBM1 (maureencarey/paradigm): Nucleotides
Organism: an organism or community that the file does not name
4 reactions and 4 genes.
The model file names no subsystems; reactions are grouped by the subsystem or pathway that their identifiers have in BiGG, VMH, KEGG or MetaCyc, so a group may be only a fragment of its pathway.

1. Sulfate adenylyltransferase, EC 2.7.7.4
   ATP + H+ + Sulfate => Adenosine 5'-phosphosulfate + Diphosphate  (cytosol)
   Genes: ECU04_1100-t26_1-p1 or ECU09_0070-t26_1-p1

2. Nucleoside-diphosphate kinase (ATP dIDP), EC 2.7.4.6
   ATP + DIDP; 2'-deoxyinosine-5'-diphosphate(3-) => ADP + DITP(4-)  (cytosol)
   Genes: ECU06_1530-t26_1-p1

3. Adenylate kinase (d form)
   DAMP + DATP => 2 DADP  (cytosol)
   Genes: ECU06_0650-t26_1-p1

4. Dinucleosidetriphosphatase, EC 3.6.1.29
   P1,P3-Bis(5'-adenosyl) triphosphate + H2O => ADP + AMP + 2 H+  (cytosol)